One subsystem of AGORA2 Staphylococcus aureus M1119, a genome-scale metabolic model of Staphylococcus aureus M1119, version 2.01: 4 reactions and 3 genes.

1. Aminobutyraldehyde Dehydrogenase, EC 1.2.1.-, 1.2.1.19, 1.2.1.3
   4-Aminobutanal + H2O + NAD+ -> 4-Aminobutanoate + 2 H+ + NADH  (cytosol)
   Genes: U5U_RS17850 or U5U_RS16970
   Rhea 19108; KEGG R02549; MetaNetX MNXR95191

2. 4-Aminobutyraldehyde:nad[c]+ oxidoreductase, EC 1.2.1.3
   4-Aminobutanal + H2O + NADP+ <-> 4-Aminobutanoate + 2 H+ + NADPH  (cytosol)
   Genes: U5U_RS16970 or U5U_RS17850
   MetaNetX MNXR14923

3. Aspartate 1-Decarboxylase, EC 4.1.1.11, 4.1.1.15
   L-aspartate + H+ -> beta-alanine + CO2  (cytosol)
   Genes: 1158470.3.381.peg
   Rhea 19500; KEGG R00489; MetaNetX MNXR96077

4. Beta-Aminopropion Aldehyde:NAD+ Oxidoreductase
   beta-Aminopropion aldehyde + H2O + NAD+ -> beta-alanine + 2 H+ + NADH  (cytosol)
   Genes: U5U_RS16970 or U5U_RS17850
   MetaNetX MNXR95891

Subsystem: Beta-alanine metabolism